One subsystem of ARA (lmarmiesse/TIMViz), a genome-scale metabolic model of Arabidopsis thaliana: 6 reactions and 18 genes.

- 3-dehydroquinate -> 3-dehydroshikimate + H2O in the cytosol. 3-DEHYDROQUINATE-DEHYDRATASE-RXN (EC 4.2.1.10), encoded by MEE32 or MEE32.
- H+ + 3-dehydroshikimate + NAD(P)H -> NAD(P)+ + shikimate in the cytosol. RXN-7968 (EC 1.1.1.282), no gene assigned.
- ATP + shikimate -> H+ + ADP + shikimate-3-phosphate in the cytosol. SHIKIMATE-KINASE-RXN (EC 2.7.1.71), encoded by SKL1 or GQT-2233 or GQT-2232 or GQT-917 or GQT-916 or GQT-710 or GQT-639 or GQT-638 or GQT-637 or SK1 or SK2.
- H+ + 3-dehydroshikimate + NADPH -> shikimate + NADP+ in the cytosol. SHIKIMATE-5-DEHYDROGENASE-RXN (EC 1.1.1.25), encoded by MEE32.
- phosphoenolpyruvate + shikimate-3-phosphate -> 5-enolpyruvyl-shikimate-3-phosphate + pI in the cytosol. 2.5.1.19-RXN, encoded by AT1G48860 or GQT-963 or AT2G45300.
- 5-enolpyruvyl-shikimate-3-phosphate -> pI + chorismate in the cytosol. CHORISMATE-SYNTHASE-RXN (EC 4.2.3.5), encoded by EMB1144 or GQT-1466 or GQT-1465.

Subsystem: chorismate biosynthesis from 3-dehydroquinate